Cardiolipin Biosynthesis CL(a-13:0/i-13:0/i-14:0/i-24:0)[rac] (SMP0433713, PW448362)

Organism: Mus musculus
Category: Metabolite Pathway / Metabolic
Propagated by homology from PW387143

Description
Cardiolipin (CL) is an important component of the inner mitochondrial membrane where it constitutes about 20% of the total lipid composition. It is essential for the optimal function of numerous enzymes that are involved in mitochondrial energy metabolism (Wikipedia). Cardiolipin biosynthesis occurs mainly in the mitochondria, but there also exists an alternative synthesis route for CDP-diacylglycerol that takes place in the endoplasmic reticulum. This second route may supplement this pathway. All membrane-localized enzymes are coloured dark green in the image. First, dihydroxyacetone phosphate (or glycerone phosphate) from glycolysis is used by the cytosolic enzyme glycerol-3-phosphate dehydrogenase [NAD(+)] to synthesize sn-glycerol 3-phosphate. Second, the mitochondrial outer membrane enzyme glycerol-3-phosphate acyltransferase esterifies an acyl-group to the sn-1 position of sn-glycerol 3-phosphate to form 1-acyl-sn-glycerol 3-phosphate (lysophosphatidic acid or LPA). Third, the enzyme 1-acyl-sn-glycerol-3-phosphate acyltransferase converts LPA into phosphatidic acid (PA or 1,2-diacyl-sn-glycerol 3-phosphate) by esterifying an acyl-group to the sn-2 position of the glycerol backbone. PA is then transferred to the inner mitochondrial membrane to continue cardiolipin synthesis. Fourth, magnesium-dependent phosphatidate cytidylyltransferase catalyzes the conversion of PA into CDP-diacylglycerol. Fifth, CDP-diacylglycerol--glycerol-3-phosphate 3-phosphatidyltransferase synthesizes phosphatidylglycerophosphate (PGP). Sixth, phosphatidylglycerophosphatase and protein-tyrosine phosphatase dephosphorylates PGP to form phosphatidylglycerol (PG). Last, cardiolipin synthase catalyzes the synthesis of cardiolipin by transferring a phosphatidyl group from a second CDP-diacylglycerol to PG. It requires a divalent metal cation cofactor.

Reactions among these elements
1. Dihydroxyacetone phosphate + NADH => Glycerol 3-phosphate + NAD; catalysed by Glycerol-3-phosphate dehydrogenase [NAD(+)], cytoplasmic (Gpd1)
2. Anteisotridecanoyl-CoA + Glycerol 3-phosphate => Coenzyme A + LysoPA(a-13:0/0:0); catalysed by Glycerol-3-phosphate acyltransferase
3. LysoPA(a-13:0/0:0) + Isotridecanoyl-CoA => PA(a-13:0/i-13:0) + Coenzyme A; catalysed by 1-Acyl-sn-glycerol-3-phosphate acyltransferase epsilon
4. Cytidine triphosphate + PA(a-13:0/i-13:0) => Pyrophosphate + CDP-DG(a-13:0/i-13:0); catalysed by Phosphatidate cytidylyltransferase 2
5. CDP-DG(a-13:0/i-13:0) + Glycerol 3-phosphate => PGP(a-13:0/i-13:0) + Cytidine monophosphate; catalysed by CDP-diacylglycerol--glycerol-3-phosphate 3-phosphatidyltransferase, mitochondrial

Proteins
Glycerol-3-phosphate dehydrogenase [NAD(+)], cytoplasmic (Gpd1, P13707); Glycerol-3-phosphate dehydrogenase [NAD(+)], cytoplasmic (Gpd1, Q5DTS5); 1-Acyl-sn-glycerol-3-phosphate acyltransferase epsilon (Agpat5, Q9D1E8); 1-acyl-sn-glycerol-3-phosphate acyltransferase epsilon (Agpat5, Q8CGN6); Phosphatidate cytidylyltransferase 2 (Cds2, Q99L43); Phosphatidate cytidylyltransferase 2 (Cds2, Q6NSU1); CDP-diacylglycerol--glycerol-3-phosphate 3-phosphatidyltransferase, mitochondrial (Pgs1, Q8BHF7); CDP-diacylglycerol--glycerol-3-phosphate 3-phosphatidyltransferase, mitochondrial (Pgs1, Q8R4R7); Phosphatidylglycerophosphatase and protein-tyrosine phosphatase 1 (Ptpmt1, Q66GT5); Phosphatidylglycerophosphatase and protein-tyrosine phosphatase 1 (Ptpmt1, Q9D622); Glycerol-3-phosphate acyltransferase; Cardiolipin synthase

Genes in the diagram
Gpam, Crls1

Metabolites
Anteisotridecanoyl-CoA; CDP-DG(a-13:0/i-13:0); CDP-DG(i-14:0/i-24:0); Coenzyme A; Cytidine monophosphate; Cytidine triphosphate; Dihydroxyacetone phosphate; Glycerol 3-phosphate; Hydrogen Ion; Isotridecanoyl-CoA; LysoPA(a-13:0/0:0); NAD; NADH; PA(a-13:0/i-13:0); PG(16:0/16:0); PGP(a-13:0/i-13:0); Phosphate; Pyrophosphate; Water

References
PMID 3027100, PMID 3755721, PMID 3015943, PMID 1721057, PMID 16682971, PMID 16141072